AGORA2 Enterobacter aerogenes FGI35: O-glycan degradation
Organism: Enterobacter aerogenes FGI35
6 reactions and 8 genes.

- L-Fuconate => 2-Dehydro-3-deoxy-L-fuconate + H2O in the cytosol. L-fuconate hydro-lyase, encoded by ENTAE_RS0102785 or WP_015369368.1.
- CMP-N-acetyl-beta-neuraminate(2-) + ganglioside GM1 <=> CMP + GD1b + H+ in the cytosol. GD1b synthase, encoded by ENTAE_RS0120005 or ispA [WP_015367988.1].
- N-Acetyl-D-galactosaminyl-1,4-beta-N-acetylneuraminyl-2,3-alpha-D- galactosyl-1,4-beta-D-glucosylceramide + CMP-N-acetyl-beta-neuraminate(2-) <=> CMP + GD2 + H+ in the cytosol. GD2 synthase, encoded by ispA [WP_015367988.1] or ENTAE_RS0120005.
- CMP-N-acetyl-beta-neuraminate(2-) + GT1a <=> CMP + GQ1 + H+ in the cytosol. GQ1 synthase, encoded by ENTAE_RS0120005 or ispA [WP_015367988.1].
- CMP-N-acetyl-beta-neuraminate(2-) + N-acetylneuraminosyl-D-galactosyl-N-acetyl-D-galactosaminyl-(N-acetylneuraminosyl)-D-galactosyl-D-glucosylceramide dianion <=> CMP + GT1b + H+ in the cytosol. GT1b synthase, encoded by ispA [WP_015367988.1] or ENTAE_RS0120005.
- GT1b + H2O => N-acetylneuraminate + GD1b in the cytosol. Sialidase, Cytosol (Neu2), encoded by WP_020078300.1 or ENTAE_RS0111025 or ENTAE_RS0114485 or ENTAE_RS0113160.